Lactobacillus plantarum FMNP01 (Tjmoutinho/Lactobacillus): Reactions with no subsystem (part 2 of 2)
Organism: Lactiplantibacillus plantarum
285 reactions and 245 genes.

- NADH + H+ + 14-methyl-trans-hexa-dec-2-enoyl-ACP -> NAD + 14-methyl-hexa-decanoyl-ACP in the cytosol. 14-methyl-trans-hexa-dec-2-enoyl-ACP:NAD+ oxidoreductase (A-specific) (EC 1.3.1.0), encoded by 1590__SBML_DOTJSBML_DOT__peg_._1969.
- -> DNA replication in the cytosol. DNA replication, encoded by 1590__SBML_DOTJSBML_DOT__peg_._1551 and 1590__SBML_DOTJSBML_DOT__peg_._1782 and 1590__SBML_DOTJSBML_DOT__peg_._1789 and 1590__SBML_DOTJSBML_DOT__peg_._1790 and 1590__SBML_DOTJSBML_DOT__peg_._1799 and 1590__SBML_DOTJSBML_DOT__peg_._1824 and 1590__SBML_DOTJSBML_DOT__peg_._1831 and 1590__SBML_DOTJSBML_DOT__peg_._1832 and 1590__SBML_DOTJSBML_DOT__peg_._2011 and 1590__SBML_DOTJSBML_DOT__peg_._2027 and 1590__SBML_DOTJSBML_DOT__peg_._2116 and 1590__SBML_DOTJSBML_DOT__peg_._2408 and 1590__SBML_DOTJSBML_DOT__peg_._251 and 1590__SBML_DOTJSBML_DOT__peg_._253 and 1590__SBML_DOTJSBML_DOT__peg_._254 and 1590__SBML_DOTJSBML_DOT__peg_._257 and 1590__SBML_DOTJSBML_DOT__peg_._258 and 1590__SBML_DOTJSBML_DOT__peg_._2804 and 1590__SBML_DOTJSBML_DOT__peg_._2811.
- ATP + Guanidinoethyl methyl phosphate <-> ADP + H+ + N'-Phosphoguanidinoethyl methyl phosphate in the cytosol. ATP:guanidinoethyyl-methyl-phosphate phosphotransferase (EC 2.7.3.7), encoded by 1590__SBML_DOTJSBML_DOT__peg_._2674.
- ATP + H+ + ribose-5-phosphate <-> ADP + Ribose 1,5-bisphosphate in the cytosol. ATP:D-ribose-5-phosphate 1-phosphotransferase (EC 2.7.1.18), encoded by 1590__SBML_DOTJSBML_DOT__peg_._1320.
- 24 UDP-glucose + Isopentadecanoyllipoteichoic acid (n=24), linked, unsubstituted <-> 24 UDP + Isopentadecanoyllipoteichoic acid (n=24), linked, glucose substituted in the cytosol. isopentadecanoyl-lipoteichoic acid synthesis (n=24), linked, glucose substituted (EC 2.4.1.52), encoded by 1590__SBML_DOTJSBML_DOT__peg_._2257 or 1590__SBML_DOTJSBML_DOT__peg_._2258 or 1590__SBML_DOTJSBML_DOT__peg_._2259 or 1590__SBML_DOTJSBML_DOT__peg_._2266.
- CTP + 1,2-diisohexadecanoyl-sn-glycerol 3-phosphate <-> PPi + H+ + CDP-1,2-diisohexadecanoylglycerol in the cytosol. isohexadecanoyl-phosphatidate cytidylyltransferase (EC 2.7.7.41), encoded by 1590__SBML_DOTJSBML_DOT__peg_._1668.
- CMP-N-acetylneuraminate + GT1a <-> CMP + H+ + GQ1 in the cytosol. rxn03463 (EC 2.4.99.8), encoded by 1590__SBML_DOTJSBML_DOT__peg_._2039.
- Neu5Ac + GT1b <-> H2O + GQ1 in the cytosol. Acylneuraminyl hydrolase (EC 3.2.1.18), encoded by 1590__SBML_DOTJSBML_DOT__peg_._314.
- H2O + LACT <-> D-Glucose + Galactose in the cytosol. Lactose galactohydrolase (EC 3.2.1.108, 3.2.1.23), encoded by 1590__SBML_DOTJSBML_DOT__peg_._426 or 1590__SBML_DOTJSBML_DOT__peg_._440 or 1590__SBML_DOTJSBML_DOT__peg_._425 or 1590__SBML_DOTJSBML_DOT__peg_._440.
- H2O + Maltopentaose <-> D-Glucose + Maltotetraose in the cytosol. Maltodextrin glucosidase (maltopentaose), encoded by 1590__SBML_DOTJSBML_DOT__peg_._111 or 1590__SBML_DOTJSBML_DOT__peg_._93 or 1590__SBML_DOTJSBML_DOT__peg_._97.
- H2O + Maltohexaose <-> D-Glucose + Maltopentaose in the cytosol. Maltodextrin glucosidase (maltohexaose), encoded by 1590__SBML_DOTJSBML_DOT__peg_._111 or 1590__SBML_DOTJSBML_DOT__peg_._93 or 1590__SBML_DOTJSBML_DOT__peg_._97.
- H2O + Maltotetraose <-> D-Glucose + Amylotriose in the cytosol. Maltodextrin glucosidase (maltotetraose), encoded by 1590__SBML_DOTJSBML_DOT__peg_._111 or 1590__SBML_DOTJSBML_DOT__peg_._93 or 1590__SBML_DOTJSBML_DOT__peg_._97.
- D-Glucose <-> D-Fructose in the cytosol. D-glucose aldose-ketose-isomerase (EC 5.3.1.5), encoded by 1590__SBML_DOTJSBML_DOT__peg_._1237.
- ATP + D-Fructose <-> ADP + H+ + D-fructose-6-phosphate in the cytosol. ATP:D-fructose 6-phosphotransferase (EC 2.7.1.1, 2.7.1.4), encoded by 1590__SBML_DOTJSBML_DOT__peg_._101 or 1590__SBML_DOTJSBML_DOT__peg_._307 or 1590__SBML_DOTJSBML_DOT__peg_._623.
- ITP + D-fructose-6-phosphate <-> H+ + IDP + D-fructose-1,6-bisphosphate in the cytosol. ITP:D-fructose-6-phosphate 1-phosphotransferase (EC 2.7.1.11), encoded by 1590__SBML_DOTJSBML_DOT__peg_._2240 or 1590__SBML_DOTJSBML_DOT__peg_._2513.
- UTP + D-fructose-6-phosphate <-> UDP + H+ + D-fructose-1,6-bisphosphate in the cytosol. UTP:D-fructose-6-phosphate 1-phosphotransferase (EC 2.7.1.11), encoded by 1590__SBML_DOTJSBML_DOT__peg_._2240 or 1590__SBML_DOTJSBML_DOT__peg_._2513.
- ADP + D-fructose-6-phosphate <-> AMP + 2 H+ + D-fructose-1,6-bisphosphate in the cytosol. ADP:D-fructose-6-phosphate 1-phosphotransferase (EC 2.7.1.146), encoded by 1590__SBML_DOTJSBML_DOT__peg_._1436 or 1590__SBML_DOTJSBML_DOT__peg_._285.
- CTP + D-fructose-6-phosphate <-> H+ + CDP + D-fructose-1,6-bisphosphate in the cytosol. CTP:D-fructose-6-phosphate 1-phosphotransferase (EC 2.7.1.11), encoded by 1590__SBML_DOTJSBML_DOT__peg_._2240 or 1590__SBML_DOTJSBML_DOT__peg_._2513.
- NAD + D-mannitol-1-phosphate <-> NADH + H+ + D-fructose-6-phosphate in the cytosol. D-Mannitol-1-phosphate:NAD+ 5-oxidoreductase (EC 1.1.1.17), encoded by 1590__SBML_DOTJSBML_DOT__peg_._60 or 1590__SBML_DOTJSBML_DOT__peg_._60.
- D-mannose-6-phosphate <-> D-fructose-6-phosphate in the cytosol. D-mannose-6-phosphate aldose-ketose-isomerase (EC 5.3.1.8), encoded by 1590__SBML_DOTJSBML_DOT__peg_._1317.
- D-glucose-6-phosphate <-> D-fructose-6-phosphate in the cytosol. D-glucose-6-phosphate aldose-ketose-isomerase (EC 5.3.1.9), encoded by 1590__SBML_DOTJSBML_DOT__peg_._1237.
- H2O + Maltoheptaose <-> D-Glucose + Maltohexaose in the cytosol. Maltodextrin glucosidase (maltoheptaose), encoded by 1590__SBML_DOTJSBML_DOT__peg_._111 or 1590__SBML_DOTJSBML_DOT__peg_._93 or 1590__SBML_DOTJSBML_DOT__peg_._97.
- H2O + alpha-Methyl-D-glucoside <-> D-Glucose + Methanol in the cytosol. beta-glucosidase (methyl-alpha-D-glucoside) (EC 3.2.1.21), encoded by 1590__SBML_DOTJSBML_DOT__peg_._314.
- H2O + beta-Methylglucoside <-> D-Glucose + Methanol in the cytosol. beta-glucosidase (EC 3.2.1.21), encoded by 1590__SBML_DOTJSBML_DOT__peg_._314.
- H2O + GA1 <-> Galactose + GA2 in the cytosol. Gal-beta1->3GalNAc-beta1->4Gal-beta1->4Glc-beta1->1'Cer galactohydrolase (EC 3.2.1.23), encoded by 1590__SBML_DOTJSBML_DOT__peg_._440.
- H2O + GM2 <-> Neu5Ac + GA2 in the cytosol. rxn06752 (EC 3.2.1.18), encoded by 1590__SBML_DOTJSBML_DOT__peg_._314.
- Neu5Ac + LacCer <-> H2O + GM3 in the cytosol. rxn06394 (EC 3.2.1.18), encoded by 1590__SBML_DOTJSBML_DOT__peg_._314.
- H2O + GT1b <-> Neu5Ac + GD1b in the cytosol. rxn03467 (EC 3.2.1.18), encoded by 1590__SBML_DOTJSBML_DOT__peg_._314.
- Neu5Ac + GM1 <-> H2O + GD1a in the cytosol. rxn06760 (EC 3.2.1.18), encoded by 1590__SBML_DOTJSBML_DOT__peg_._314.
- CMP-N-acetylneuraminate + GD1a <-> CMP + H+ + GT1b in the cytosol. rxn03185 (EC 2.4.99.8), encoded by 1590__SBML_DOTJSBML_DOT__peg_._2039.
- CMP-N-acetylneuraminate + GM1 <-> CMP + H+ + GD1b in the cytosol. rxn06759 (EC 2.4.99.8), encoded by 1590__SBML_DOTJSBML_DOT__peg_._2039.
- ATP + Nucleoside phosphate <-> ADP + NDP in the cytosol. ATP:nucleoside-phosphate phosphotransferase (EC 2.7.4.4), encoded by 1590__SBML_DOTJSBML_DOT__peg_._2030.
- 24 ATP + 24 D-Alanine + Myristoyllipoteichoic acid (n=24), linked, unsubstituted -> 24 PPi + 24 AMP + 50 H+ + Myristoyllipoteichoic acid (n=24), linked, D-alanine substituted in the cytosol. myristoyl-lipoteichoic acid synthesis (n=24), unlinked, D-alanine substituted, encoded by 1590__SBML_DOTJSBML_DOT__peg_._1698.
- L-Serine + Homocysteine <-> H2O + Cystathionine in the cytosol. L-Serine hydro-lyase (adding homocysteine) (EC 4.2.1.22), encoded by 1590__SBML_DOTJSBML_DOT__peg_._42 or 1590__SBML_DOTJSBML_DOT__peg_._42.
- CTP + 1,2-ditetradec-7-enoyl-sn-glycerol 3-phosphate <-> PPi + H+ + CDP-1,2-ditetradec-7-enoylglycerol in the cytosol. CDP-diacylglycerol synthetase (n-C14:1) (EC 2.7.7.41), encoded by 1590__SBML_DOTJSBML_DOT__peg_._1668.
- NADH + H+ + Menaquinone 8 -> NAD + Menaquinol 8 in the cytosol. NADH dehydrogenase (menaquinone-8 & 0 protons) (EC 1.6.5.3), encoded by 1590__SBML_DOTJSBML_DOT__peg_._3072.
- NADH + H+ + 2-Demethylmenaquinone 8 <-> NAD + 2-Demethylmenaquinol 8 in the cytosol. quinone reductase (EC 1.6.5.2, 1.6.5.3), encoded by 1590__SBML_DOTJSBML_DOT__peg_._3072.
- NAD + (R)-Mandelate <-> NADH + H+ + Benzoylformate in the cytosol. rxn02687 (EC 1.1.1.379, 1.2.1.-), encoded by 1590__SBML_DOTJSBML_DOT__peg_._1182.
- ATP + Volemulose <-> ADP + Sedoheptulose 1-phosphate in the cytosol. ATP:sedoheptulose 1-phosphotransferase (EC 2.7.1.3), encoded by 1590__SBML_DOTJSBML_DOT__peg_._2614.
- NADH + 2 H+ + Riboflavin <-> NAD + Reduced riboflavin in the cytosol. reduced-riboflavin:NAD+ oxidoreductase (EC 1.5.1.30, 1.5.1.41), encoded by 1590__SBML_DOTJSBML_DOT__peg_._2042.
- H+ + ALCTT -> CO2 + ACTN in the cytosol. 2-Acetolactate carboxy-lyase (EC 4.1.1.5), encoded by 1590__SBML_DOTJSBML_DOT__peg_._1688.
- NAD + TTP <-> NADP + H+ + dTDP in the cytosol. NAD kinase (dTTP) (EC 2.7.1.23), encoded by 1590__SBML_DOTJSBML_DOT__peg_._1471.
- H2O + gly-pro-L -> Glycine + L-Proline in the cytosol. methionyl aminopeptidase, encoded by 1590__SBML_DOTJSBML_DOT__peg_._41 or 1590__SBML_DOTJSBML_DOT__peg_._2046.
- CTP + 1,2-diisotetradecanoyl-sn-glycerol 3-phosphate <-> PPi + H+ + CDP-1,2-diisotetradecanoylglycerol in the cytosol. isotetradecanoyl-phosphatidate cytidylyltransferase (EC 2.7.7.41), encoded by 1590__SBML_DOTJSBML_DOT__peg_._1668.
- L-Lactate + Ubiquinone-8 -> Pyruvate + Ubiquinol-8 in the cytosol. lactate oxidation (EC 1.1.2.3), encoded by 1590__SBML_DOTJSBML_DOT__peg_._1347 or 1590__SBML_DOTJSBML_DOT__peg_._2308 or 1590__SBML_DOTJSBML_DOT__peg_._2444 or 1590__SBML_DOTJSBML_DOT__peg_._2895 or 1590__SBML_DOTJSBML_DOT__peg_._3036.
- TPP + ALCTT <-> Pyruvate + 2-Hydroxyethyl-ThPP in the cytosol. 2-Acetolactate pyruvate-lyase (carboxylating) (EC 2.2.1.6), encoded by 1590__SBML_DOTJSBML_DOT__peg_._2517.
- H2O + H+ + Biuret <-> CO2 + NH3 + Urea in the cytosol. Biuret amidohydrolase (EC 3.5.1.84), encoded by 1590__SBML_DOTJSBML_DOT__peg_._1529 or 1590__SBML_DOTJSBML_DOT__peg_._878.
- D-Ribose <-> D-Ribulose in the cytosol. D-ribose aldose-ketose-isomerase (EC 5.3.1.20), encoded by 1590__SBML_DOTJSBML_DOT__peg_._1992.
- 24 ATP + 24 D-Alanine + Isopentadecanoyllipoteichoic acid (n=24), linked, unsubstituted -> 24 PPi + 24 AMP + 48 H+ + Isopentadecanoyllipoteichoic acid (n=24), linked, D-alanine substituted in the cytosol. isopentadecanoyl-lipoteichoic acid synthesis (n=24), unlinked, D-alanine substituted, encoded by 1590__SBML_DOTJSBML_DOT__peg_._1698.
- NADH + H+ + 14-methyl-trans-pentadec-2-enoyl-ACP -> NAD + 14-methyl-pentadecanoyl-ACP in the cytosol. 14-methyl-trans-pentadec-2-enoyl-ACP:NAD+ oxidoreductase (A-specific) (EC 1.3.1.0), encoded by 1590__SBML_DOTJSBML_DOT__peg_._1969.
- ATP + NH3 + Undecaprenyl-diphospho-N-acetylmuramoyl-(N-acetylglucosamine)-L-alanyl-D-glutamyl-L-lysyl-D-alanyl-D-alanine -> ADP + Phosphate + H+ + Undecaprenyl-diphospho-N-acetylmuramoyl-(N-acetylglucosamine)-L-alanyl-D-glutaminyl-L-lysyl-D-alanyl-D-alanine in the cytosol. Undecaprenyl-diphospho-N-acetylmuramoyl-(N-acetylglucosamine)- (EC 6.3.1.2), encoded by 1590__SBML_DOTJSBML_DOT__peg_._2058.
- NADH + H+ + 10-methyl-trans-undec-2-enoyl-ACP -> NAD + 10-methyl-undecanoyl-ACP in the cytosol. 10-methyl-trans-undec-2-enoyl-ACP:NAD+ oxidoreductase (A-specific) (EC 1.3.1.0), encoded by 1590__SBML_DOTJSBML_DOT__peg_._1969.
- Malonyl-acyl-carrierprotein- + 10-methyl-undecanoyl-ACP -> CO2 + ACP + 12-methyl-3-oxo-tridecanoyl-ACP in the cytosol. 10-methyl-undecanoyl-ACP:malonyl-[acyl-carrier-protein] C-acyltransferase (decarboxylating) (EC 2.3.1.0), encoded by (1590__SBML_DOTJSBML_DOT__peg_._1979 or 1590__SBML_DOTJSBML_DOT__peg_._2851) and 1590__SBML_DOTJSBML_DOT__peg_._1975.
- NADH + H+ + 6-methyl-trans-hept-2-enoyl-ACP -> NAD + 6-methyl-heptanoyl-ACP in the cytosol. 6-methyl-trans-hept-2-enoyl-ACP:NAD+ oxidoreductase (A-specific) (EC 1.3.1.0), encoded by 1590__SBML_DOTJSBML_DOT__peg_._1969.
- Malonyl-acyl-carrierprotein- + 6-methyl-heptanoyl-ACP -> CO2 + ACP + 8-methyl-3-oxo-nonanoyl-ACP in the cytosol. 6-methyl-heptanoyl-ACP:malonyl-[acyl-carrier-protein] C-acyltransferase (decarboxylating) (EC 2.3.1.0), encoded by (1590__SBML_DOTJSBML_DOT__peg_._1979 or 1590__SBML_DOTJSBML_DOT__peg_._2851) and 1590__SBML_DOTJSBML_DOT__peg_._1975.
- H+ + dATP + GMP <-> GDP + dADP in the cytosol. guanylate kinase (GMP:dATP), encoded by 1590__SBML_DOTJSBML_DOT__peg_._2030.
- NAD + 5beta-Cholestane-3alpha,7alpha,26-triol <-> NADH + H+ + 3alpha,7alpha-Dihydroxy-5beta-cholestan-26-al in the cytosol. rxn03282 (EC 1.1.1.1), encoded by 1590__SBML_DOTJSBML_DOT__peg_._1984 or 1590__SBML_DOTJSBML_DOT__peg_._283 or 1590__SBML_DOTJSBML_DOT__peg_._3056 or 1590__SBML_DOTJSBML_DOT__peg_._777 or 1590__SBML_DOTJSBML_DOT__peg_._933.
- H2O + Brachiose -> 2 D-Glucose in the cytosol. Isomaltose 6-alpha-D-glucanohydrolase (EC 3.2.1.10), encoded by 1590__SBML_DOTJSBML_DOT__peg_._111 or 1590__SBML_DOTJSBML_DOT__peg_._93 or 1590__SBML_DOTJSBML_DOT__peg_._97.
- -> RNA transcription in the cytosol. RNA transcription, encoded by 1590__SBML_DOTJSBML_DOT__peg_._1675 and 1590__SBML_DOTJSBML_DOT__peg_._1729 and 1590__SBML_DOTJSBML_DOT__peg_._2012 and 1590__SBML_DOTJSBML_DOT__peg_._227 and 1590__SBML_DOTJSBML_DOT__peg_._228 and 1590__SBML_DOTJSBML_DOT__peg_._2476 and 1590__SBML_DOTJSBML_DOT__peg_._2506 and 1590__SBML_DOTJSBML_DOT__peg_._2507 and 1590__SBML_DOTJSBML_DOT__peg_._260.
- 2 PPi + 2 H+ + Dehydrosqualene -> 2 Farnesyldiphosphate in the cytosol. farnesyl-diphosphate:farnesyl-diphosphate farnesyltransferase (4,4'-diapophytoene forming) (EC 2.5.1.96), encoded by 1590__SBML_DOTJSBML_DOT__peg_._596.
- H2O + N-Methylhexanamide <-> Methanamine + Hexanoate in the cytosol. N-Methylhexanamide amidohydrolase (EC 3.5.1.39), encoded by 1590__SBML_DOTJSBML_DOT__peg_._1394.
- CTP + 1,2-didodecanoyl-sn-glycerol 3-phosphate <-> PPi + H+ + CDP-1,2-didodecanoylglycerol in the cytosol. CDP-diacylglycerol synthetase (n-C12:0) (EC 2.7.7.41), encoded by 1590__SBML_DOTJSBML_DOT__peg_._1668.
- alpha-D-Hexose 1-phosphate <-> alpha-D-Hexose 6-phosphate in the cytosol. alpha-D-Hexose 1-phosphate 1,6-phosphomutase (EC 5.4.2.2), encoded by 1590__SBML_DOTJSBML_DOT__peg_._203 or 1590__SBML_DOTJSBML_DOT__peg_._233.
- Acetyl-CoA + Maltose -> CoA + Acetyl-maltose in the cytosol. Acetyl-CoA:maltose O-acetyltransferase (EC 2.3.1.79), encoded by 1590__SBML_DOTJSBML_DOT__peg_._376.
- 24 ATP + 24 D-Alanine + Isotetradecanoyllipoteichoic acid (n=24), linked, unsubstituted -> 24 PPi + 24 AMP + 48 H+ + Isotetradecanoyllipoteichoic acid (n=24), linked, D-alanine substituted in the cytosol. isotetradecanoyl-lipoteichoic acid synthesis (n=24), unlinked, D-alanine substituted, encoded by 1590__SBML_DOTJSBML_DOT__peg_._1698.
- H2O + Ala-Leu -> L-Alanine + L-Leucine in the cytosol. aminopeptidase (EC 3.4.13.18), encoded by 1590__SBML_DOTJSBML_DOT__peg_._41 or 1590__SBML_DOTJSBML_DOT__peg_._2046.
- NAD + Secondary alcohol <-> NADH + H+ + Ketone in the cytosol. Secondary_alcohol:NAD+ oxidoreductase (EC 1.1.1.1), encoded by 1590__SBML_DOTJSBML_DOT__peg_._1984 or 1590__SBML_DOTJSBML_DOT__peg_._283 or 1590__SBML_DOTJSBML_DOT__peg_._3056 or 1590__SBML_DOTJSBML_DOT__peg_._777 or 1590__SBML_DOTJSBML_DOT__peg_._933.
- 24 UDP-glucose + Myristoyllipoteichoic acid (n=24), linked, unsubstituted <-> 24 UDP + Myristoyllipoteichoic acid (n=24), linked, glucose substituted in the cytosol. myristoyl-lipoteichoic acid synthesis (n=24), linked, glucose substituted (EC 2.4.1.52), encoded by 1590__SBML_DOTJSBML_DOT__peg_._2257 or 1590__SBML_DOTJSBML_DOT__peg_._2258 or 1590__SBML_DOTJSBML_DOT__peg_._2259 or 1590__SBML_DOTJSBML_DOT__peg_._2266.
- -> Protein biosynthesis in the cytosol. Protein biosynthesis, encoded by (1590__SBML_DOTJSBML_DOT__peg_._1915 or 1590__SBML_DOTJSBML_DOT__peg_._2558) and (1590__SBML_DOTJSBML_DOT__peg_._2512 or 1590__SBML_DOTJSBML_DOT__peg_._2931) and 1590__SBML_DOTJSBML_DOT__peg_._1368 and 1590__SBML_DOTJSBML_DOT__peg_._1377 and 1590__SBML_DOTJSBML_DOT__peg_._1413 and 1590__SBML_DOTJSBML_DOT__peg_._1477 and 1590__SBML_DOTJSBML_DOT__peg_._1501 and 1590__SBML_DOTJSBML_DOT__peg_._1552 and 1590__SBML_DOTJSBML_DOT__peg_._1553 and 1590__SBML_DOTJSBML_DOT__peg_._1663 and 1590__SBML_DOTJSBML_DOT__peg_._1711 and 1590__SBML_DOTJSBML_DOT__peg_._1712 and 1590__SBML_DOTJSBML_DOT__peg_._1719 and 1590__SBML_DOTJSBML_DOT__peg_._1726 and 1590__SBML_DOTJSBML_DOT__peg_._1727 and 1590__SBML_DOTJSBML_DOT__peg_._2003 and 1590__SBML_DOTJSBML_DOT__peg_._2007 and 1590__SBML_DOTJSBML_DOT__peg_._2018 and 1590__SBML_DOTJSBML_DOT__peg_._2026 and 1590__SBML_DOTJSBML_DOT__peg_._2047 and 1590__SBML_DOTJSBML_DOT__peg_._2049 and 1590__SBML_DOTJSBML_DOT__peg_._2078 and 1590__SBML_DOTJSBML_DOT__peg_._2079 and 1590__SBML_DOTJSBML_DOT__peg_._2112 and 1590__SBML_DOTJSBML_DOT__peg_._2113 and 1590__SBML_DOTJSBML_DOT__peg_._2115 and 1590__SBML_DOTJSBML_DOT__peg_._2200 and 1590__SBML_DOTJSBML_DOT__peg_._2253 and 1590__SBML_DOTJSBML_DOT__peg_._2403 and 1590__SBML_DOTJSBML_DOT__peg_._2404 and 1590__SBML_DOTJSBML_DOT__peg_._2405 and 1590__SBML_DOTJSBML_DOT__peg_._2462 and 1590__SBML_DOTJSBML_DOT__peg_._2463 and 1590__SBML_DOTJSBML_DOT__peg_._2475 and 1590__SBML_DOTJSBML_DOT__peg_._2477 and 1590__SBML_DOTJSBML_DOT__peg_._2478 and 1590__SBML_DOTJSBML_DOT__peg_._248 and 1590__SBML_DOTJSBML_DOT__peg_._2482 and 1590__SBML_DOTJSBML_DOT__peg_._2483 and 1590__SBML_DOTJSBML_DOT__peg_._2484 and 1590__SBML_DOTJSBML_DOT__peg_._2485 and 1590__SBML_DOTJSBML_DOT__peg_._2486 and 1590__SBML_DOTJSBML_DOT__peg_._2487 and 1590__SBML_DOTJSBML_DOT__peg_._2488 and 1590__SBML_DOTJSBML_DOT__peg_._2489 and 1590__SBML_DOTJSBML_DOT__peg_._2490 and 1590__SBML_DOTJSBML_DOT__peg_._2491 and 1590__SBML_DOTJSBML_DOT__peg_._2492 and 1590__SBML_DOTJSBML_DOT__peg_._2493 and 1590__SBML_DOTJSBML_DOT__peg_._2494 and 1590__SBML_DOTJSBML_DOT__peg_._2495 and 1590__SBML_DOTJSBML_DOT__peg_._2496 and 1590__SBML_DOTJSBML_DOT__peg_._2497 and 1590__SBML_DOTJSBML_DOT__peg_._2498 and 1590__SBML_DOTJSBML_DOT__peg_._2499 and 1590__SBML_DOTJSBML_DOT__peg_._250 and 1590__SBML_DOTJSBML_DOT__peg_._2500 and 1590__SBML_DOTJSBML_DOT__peg_._2501 and 1590__SBML_DOTJSBML_DOT__peg_._2503 and 1590__SBML_DOTJSBML_DOT__peg_._2504 and 1590__SBML_DOTJSBML_DOT__peg_._252 and 1590__SBML_DOTJSBML_DOT__peg_._259 and 1590__SBML_DOTJSBML_DOT__peg_._2822 and 1590__SBML_DOTJSBML_DOT__peg_._2823 and 1590__SBML_DOTJSBML_DOT__peg_._2828 and 1590__SBML_DOTJSBML_DOT__peg_._2833 and 1590__SBML_DOTJSBML_DOT__peg_._2834 and 1590__SBML_DOTJSBML_DOT__peg_._2883 and 1590__SBML_DOTJSBML_DOT__peg_._2888 and 1590__SBML_DOTJSBML_DOT__peg_._2923 and 1590__SBML_DOTJSBML_DOT__peg_._2959 and 1590__SBML_DOTJSBML_DOT__peg_._2978 and 1590__SBML_DOTJSBML_DOT__peg_._986.
- CTP + 1,2-dihexadec-9-enoyl-sn-glycerol 3-phosphate <-> PPi + H+ + CDP-1,2-dihexadec-9-enoylglycerol in the cytosol. CDP-diacylglycerol synthetase (n-C16:1) (EC 2.7.7.41), encoded by 1590__SBML_DOTJSBML_DOT__peg_._1668.
- CTP + 1,2-dianteisopentadecanoyl-sn-glycerol 3-phosphate <-> PPi + H+ + CDP-1,2-dianteisopentadecanoylglycerol in the cytosol. anteisopentadecanoyl-phosphatidate cytidylyltransferase (EC 2.7.7.41), encoded by 1590__SBML_DOTJSBML_DOT__peg_._1668.
- 24 ATP + 24 D-Alanine + Palmitoyllipoteichoic acid (n=24), linked, unsubstituted -> 24 PPi + 24 AMP + 48 H+ + Palmitoyllipoteichoic acid (n=24), linked, D-alanine substituted in the cytosol. palmitoyl-lipoteichoic acid synthesis (n=24), unlinked, D-alanine substituted, encoded by 1590__SBML_DOTJSBML_DOT__peg_._1698.
- 24 ATP + 24 D-Alanine + Isohexadecanoyllipoteichoic acid (n=24), linked, unsubstituted -> 24 PPi + 24 AMP + 48 H+ + Isohexadecanoyllipoteichoic acid (n=24), linked, D-alanine substituted in the cytosol. isohexadecanoyl-lipoteichoic acid synthesis (n=24), unlinked, D-alanine substituted, encoded by 1590__SBML_DOTJSBML_DOT__peg_._1698.
- 5 H2O + Dextrin -> 6 D-Glucose in the cytosol. Maltodextrin glucosidase (dextrin), encoded by 1590__SBML_DOTJSBML_DOT__peg_._111 or 1590__SBML_DOTJSBML_DOT__peg_._93 or 1590__SBML_DOTJSBML_DOT__peg_._97.
- 24 UDP-glucose + Anteisopentadecanoyllipoteichoic acid (n=24), linked, unsubstituted <-> 24 UDP + Anteisopentadecanoyllipoteichoic acid (n=24), linked, glucose substituted in the cytosol. anteisopentadecanoyl-lipoteichoic acid synthesis (n=24), linked, glucose substituted (EC 2.4.1.52), encoded by 1590__SBML_DOTJSBML_DOT__peg_._2257 or 1590__SBML_DOTJSBML_DOT__peg_._2258 or 1590__SBML_DOTJSBML_DOT__peg_._2259 or 1590__SBML_DOTJSBML_DOT__peg_._2266.
- UDP-glucosamine <-> UDP-galactosamine in the cytosol. UDPglucosamine 4-epimerase (EC 5.1.3.16), encoded by 1590__SBML_DOTJSBML_DOT__peg_._1571 or 1590__SBML_DOTJSBML_DOT__peg_._2361 or 1590__SBML_DOTJSBML_DOT__peg_._2800 or 1590__SBML_DOTJSBML_DOT__peg_._428.
- H2O + Arbutin-6P <-> D-glucose-6-phosphate + Quinol in the cytosol. Arbutin 6-phosphate glucohydrolase (EC 3.2.1.86), encoded by 1590__SBML_DOTJSBML_DOT__peg_._1012 or 1590__SBML_DOTJSBML_DOT__peg_._1013 or 1590__SBML_DOTJSBML_DOT__peg_._2191 or 1590__SBML_DOTJSBML_DOT__peg_._2618 or 1590__SBML_DOTJSBML_DOT__peg_._2972 or 1590__SBML_DOTJSBML_DOT__peg_._400 or 1590__SBML_DOTJSBML_DOT__peg_._401 or 1590__SBML_DOTJSBML_DOT__peg_._404 or 1590__SBML_DOTJSBML_DOT__peg_._705 or 1590__SBML_DOTJSBML_DOT__peg_._813.
- Phosphate + Trehalose 6-phosphate <-> D-glucose-6-phosphate + beta-D-Glucose 1-phosphate in the cytosol. trehalose 6-phosphate:phosphate b-D-glucosyltransferase (EC 2.4.1.216), encoded by 1590__SBML_DOTJSBML_DOT__peg_._232.
- H2O + Salicin-6P -> D-glucose-6-phosphate + Saligenin in the cytosol. 6-phospho-beta-glucosidase, encoded by 1590__SBML_DOTJSBML_DOT__peg_._1012 or 1590__SBML_DOTJSBML_DOT__peg_._1013 or 1590__SBML_DOTJSBML_DOT__peg_._2191 or 1590__SBML_DOTJSBML_DOT__peg_._2618 or 1590__SBML_DOTJSBML_DOT__peg_._2972 or 1590__SBML_DOTJSBML_DOT__peg_._400 or 1590__SBML_DOTJSBML_DOT__peg_._401 or 1590__SBML_DOTJSBML_DOT__peg_._404 or 1590__SBML_DOTJSBML_DOT__peg_._705 or 1590__SBML_DOTJSBML_DOT__peg_._813.
- Citrate <-> Acetate + Oxaloacetate in the cytosol. citrate oxaloacetate-lyase (forming acetate from the pro-S carboxymethyl group of citrate) (EC 4.1.3.6), encoded by 1590__SBML_DOTJSBML_DOT__peg_._2438 or 1590__SBML_DOTJSBML_DOT__peg_._2437 or 1590__SBML_DOTJSBML_DOT__peg_._2439.
- ATP + Phycite <-> ADP + D-Erythritol 4-phosphate in the cytosol. ATP:erythritol 4-phosphotransferase (EC 2.7.1.27), encoded by 1590__SBML_DOTJSBML_DOT__peg_._2682 or 1590__SBML_DOTJSBML_DOT__peg_._3019.
- hexadecanoyl-acp + Malonyl-acyl-carrierprotein- -> CO2 + ACP + 3-Oxooctodecanoyl-ACP in the cytosol. 3-Oxooctodecanoyl-ACP:malonyl-[acyl-carrier-protein] C-acyltransferase (decarboxylating) (EC 2.3.1.0), encoded by (1590__SBML_DOTJSBML_DOT__peg_._1979 or 1590__SBML_DOTJSBML_DOT__peg_._2851) and 1590__SBML_DOTJSBML_DOT__peg_._1975.
- H2O + 5-Hydroxyisourate -> CO2 + H+ + (R)-Allantoin in the cytosol. rxn04132, no gene assigned.
- L-Lactate + Menaquinone 8 -> Pyruvate + Menaquinol 8 in the cytosol. L-Lactate dehydrogenase (menaquinone) (EC 1.1.2.3), encoded by 1590__SBML_DOTJSBML_DOT__peg_._1347 or 1590__SBML_DOTJSBML_DOT__peg_._2308 or 1590__SBML_DOTJSBML_DOT__peg_._2444 or 1590__SBML_DOTJSBML_DOT__peg_._2895 or 1590__SBML_DOTJSBML_DOT__peg_._3036.
- 24 ATP + 24 D-Alanine + Anteisopentadecanoyllipoteichoic acid (n=24), linked, unsubstituted -> 24 PPi + 24 AMP + 47 H+ + Anteisopentadecanoyllipoteichoic acid (n=24), linked, D-alanine substituted in the cytosol. anteisopentadecanoyl-lipoteichoic acid synthesis (n=24), unlinked, D-alanine substituted, encoded by 1590__SBML_DOTJSBML_DOT__peg_._1698.
- H2O + Se-Adenosylselenohomocysteine <-> Adenosine + Selenohomocysteine in the cytosol. Se-Adenosylselenohomocysteine hydrolase (EC 3.3.1.1), encoded by 1590__SBML_DOTJSBML_DOT__peg_._1989.
- L-Serine + Selenohomocysteine <-> H2O + Selenocystathionine in the cytosol. L-Serine hydro-lyase (adding homocysteine) (EC 4.2.1.22), encoded by 1590__SBML_DOTJSBML_DOT__peg_._42.
- ATP + Protein histidine <-> ADP + H+ + Protein N-pros-phosphohistidine in the cytosol. ATP:protein-L-histidine N(pi)-phosphotransferase (EC 2.7.13.1), encoded by 1590__SBML_DOTJSBML_DOT__peg_._1445 or 1590__SBML_DOTJSBML_DOT__peg_._3075 or 1590__SBML_DOTJSBML_DOT__peg_._78.
- 24 UDP-glucose + Isotetradecanoyllipoteichoic acid (n=24), linked, unsubstituted <-> 24 UDP + Isotetradecanoyllipoteichoic acid (n=24), linked, glucose substituted in the cytosol. isotetradecanoyl-lipoteichoic acid synthesis (n=24), linked, glucose substituted (EC 2.4.1.52), encoded by 1590__SBML_DOTJSBML_DOT__peg_._2257 or 1590__SBML_DOTJSBML_DOT__peg_._2258 or 1590__SBML_DOTJSBML_DOT__peg_._2259 or 1590__SBML_DOTJSBML_DOT__peg_._2266.
- CTP + 1,2-dioctadec-11-enoyl-sn-glycerol 3-phosphate <-> PPi + H+ + CDP-1,2-dioctadec-11-enoylglycerol in the cytosol. CDP-diacylglycerol synthetase (n-C18:1) (EC 2.7.7.41), encoded by 1590__SBML_DOTJSBML_DOT__peg_._1668.
- CMP-N-acetylneuraminate + GM2 <-> CMP + H+ + GD2 in the cytosol. rxn06750 (EC 2.4.99.8), encoded by 1590__SBML_DOTJSBML_DOT__peg_._2039.
- CTP + 1,2-dihexadecanoyl-sn-glycerol 3-phosphate <-> PPi + H+ + CDP-1,2-dihexadecanoylglycerol in the cytosol. CDP-diacylglycerol synthetase (n-C16:0) (EC 2.7.7.41), encoded by 1590__SBML_DOTJSBML_DOT__peg_._1668.
- Isopentenyldiphosphate + pendp -> PPi + H+ + all-trans-Hexaprenyl diphosphate in the cytosol. PPTT (EC 2.5.1.-, 2.5.1.33), encoded by (1590__SBML_DOTJSBML_DOT__peg_._2416 or 1590__SBML_DOTJSBML_DOT__peg_._2474) or 1590__SBML_DOTJSBML_DOT__peg_._2473.
- Isopentenyldiphosphate + all-trans-Hexaprenyl diphosphate -> PPi + H+ + all-trans-Heptaprenyl diphosphate in the cytosol. trans-hexaprenyltranstransferase (EC 2.5.1.-, 2.5.1.30), encoded by (1590__SBML_DOTJSBML_DOT__peg_._2416 or 1590__SBML_DOTJSBML_DOT__peg_._2474) and 1590__SBML_DOTJSBML_DOT__peg_._2473.
- Isopentenyldiphosphate + all-trans-Heptaprenyl diphosphate -> PPi + H+ + Farnesylfarnesylgeraniol in the cytosol. rxn12008 (EC 2.5.1.-), no gene assigned.
- NADH + H+ + 4-methyl-trans-pent-2-enoyl-ACP -> NAD + 4-methyl-pentanoyl-ACP in the cytosol. 4-methyl-trans-pent-2-enoyl-ACP:NAD+ oxidoreductase (A-specific) (EC 1.3.1.0), encoded by 1590__SBML_DOTJSBML_DOT__peg_._1969.
- Malonyl-acyl-carrierprotein- + 4-methyl-pentanoyl-ACP -> CO2 + ACP + 6-methyl-3-oxo-heptanoyl-ACP in the cytosol. 4-methyl-pentanoyl-ACP:malonyl-[acyl-carrier-protein] C-acyltransferase (decarboxylating) (EC 2.3.1.0), encoded by (1590__SBML_DOTJSBML_DOT__peg_._1979 or 1590__SBML_DOTJSBML_DOT__peg_._2851) and 1590__SBML_DOTJSBML_DOT__peg_._1975.
- NADH + H+ + 12-methyl-trans-tridec-2-enoyl-ACP -> NAD + 12-methyl-tridecanoyl-ACP in the cytosol. 12-methyl-trans-tridec-2-enoyl-ACP:NAD+ oxidoreductase (A-specific) (EC 1.3.1.0), encoded by 1590__SBML_DOTJSBML_DOT__peg_._1969.
- Malonyl-acyl-carrierprotein- + 12-methyl-tridecanoyl-ACP -> CO2 + ACP + 14-methyl-3-oxo-pentadecanoyl-ACP in the cytosol. 12-methyl-tridecanoyl-ACP:malonyl-[acyl-carrier-protein] C-acyltransferase (decarboxylating) (EC 2.3.1.0), encoded by (1590__SBML_DOTJSBML_DOT__peg_._1979 or 1590__SBML_DOTJSBML_DOT__peg_._2851) and 1590__SBML_DOTJSBML_DOT__peg_._1975.
- Protein serine <-> [Protein]-D-serine in the cytosol. [Protein]-L-serine epimerase (EC 5.1.1.16), encoded by 1590__SBML_DOTJSBML_DOT__peg_._1421.
- ADP + ribose-5-phosphate <-> Phosphate + ADPribose in the cytosol. ADP:D-ribose-5-phosphate adenylyltransferase (EC 2.7.7.35), encoded by 1590__SBML_DOTJSBML_DOT__peg_._2306 or 1590__SBML_DOTJSBML_DOT__peg_._2368.
- CMP-N-acetylneuraminate + alpha-N-Acetylneuraminyl-2,3-beta-D-galactosyl-R <-> CMP + H+ + alpha-N-Acetylneuraminyl-2,8-alpha-N-acetylneuraminyl-2,3-beta-D- galactosyl-R in the cytosol. CMP-N-acetylneuraminate:alpha-N-acetylneuraminyl-2,3-beta-D-galactoside alpha-2,8-N-acetylneuraminyltransferase (EC 2.4.99.8), encoded by 1590__SBML_DOTJSBML_DOT__peg_._2039.
- 24 UDP-glucose + Isohexadecanoyllipoteichoic acid (n=24), linked, unsubstituted <-> 24 UDP + Isohexadecanoyllipoteichoic acid (n=24), linked, glucose substituted in the cytosol. isohexadecanoyl-lipoteichoic acid synthesis (n=24), linked, glucose substituted (EC 2.4.1.52), encoded by 1590__SBML_DOTJSBML_DOT__peg_._2257 or 1590__SBML_DOTJSBML_DOT__peg_._2258 or 1590__SBML_DOTJSBML_DOT__peg_._2259 or 1590__SBML_DOTJSBML_DOT__peg_._2266.
- 3-Lysolecithin <-> 2-Lysolecithin in the cytosol. Lysolecithin 2,3-acylmutase (EC 5.4.1.1), encoded by 1590__SBML_DOTJSBML_DOT__peg_._2695.
- ADP + beta-L-Aldose 1-phosphate <-> Phosphate + H+ + ADP-aldose in the cytosol. ADP:alpha-D-aldose-1-phosphate adenylyltransferase (EC 2.7.7.36), encoded by 1590__SBML_DOTJSBML_DOT__peg_._2209.
- CTP + 1,2-diisopentadecanoyl-sn-glycerol 3-phosphate <-> PPi + H+ + CDP-1,2-diisopentadecanoylglycerol in the cytosol. isopentadecanoyl-phosphatidate cytidylyltransferase (EC 2.7.7.41), encoded by 1590__SBML_DOTJSBML_DOT__peg_._1668.
- NAD + Dihydrolipoamide <-> NADH + H+ + Lipoamide in the cytosol. Dihydrolipoamide:NAD+ oxidoreductase (EC 1.8.1.4), encoded by 1590__SBML_DOTJSBML_DOT__peg_._1533.
- H2O + cellobiose 6-phoshate -> D-Glucose + D-glucose-6-phosphate in the cytosol. 6-phospho-beta-D-glucosyl-(1->4)-D-glucose 6-phosphoglucohydrolase (EC 3.2.1.86), encoded by (1590__SBML_DOTJSBML_DOT__peg_._1012 or 1590__SBML_DOTJSBML_DOT__peg_._1013 or 1590__SBML_DOTJSBML_DOT__peg_._2191 or 1590__SBML_DOTJSBML_DOT__peg_._2618 or 1590__SBML_DOTJSBML_DOT__peg_._2972 or 1590__SBML_DOTJSBML_DOT__peg_._400 or 1590__SBML_DOTJSBML_DOT__peg_._401 or 1590__SBML_DOTJSBML_DOT__peg_._404 or 1590__SBML_DOTJSBML_DOT__peg_._705 or 1590__SBML_DOTJSBML_DOT__peg_._813) or (1590__SBML_DOTJSBML_DOT__peg_._1012 or 1590__SBML_DOTJSBML_DOT__peg_._1013 or 1590__SBML_DOTJSBML_DOT__peg_._2191 or 1590__SBML_DOTJSBML_DOT__peg_._2618 or 1590__SBML_DOTJSBML_DOT__peg_._2972 or 1590__SBML_DOTJSBML_DOT__peg_._400 or 1590__SBML_DOTJSBML_DOT__peg_._401 or 1590__SBML_DOTJSBML_DOT__peg_._404 or 1590__SBML_DOTJSBML_DOT__peg_._705 or 1590__SBML_DOTJSBML_DOT__peg_._813).
- NADH + H+ + 8-methyl-trans-non-2-enoyl-ACP -> NAD + 8-methyl-nonanoyl-ACP in the cytosol. 8-methyl-trans-non-2-enoyl-ACP:NAD+ oxidoreductase (A-specific) (EC 1.3.1.0), encoded by 1590__SBML_DOTJSBML_DOT__peg_._1969.
- Malonyl-acyl-carrierprotein- + 8-methyl-nonanoyl-ACP -> CO2 + ACP + 10-methyl-3-oxo-undecanoyl-ACP in the cytosol. 8-methyl-nonanoyl-ACP:malonyl-[acyl-carrier-protein] C-acyltransferase (decarboxylating) (EC 2.3.1.0), encoded by (1590__SBML_DOTJSBML_DOT__peg_._1979 or 1590__SBML_DOTJSBML_DOT__peg_._2851) and 1590__SBML_DOTJSBML_DOT__peg_._1975.
- ATP + NH3 + Undecaprenyl-diphospho-N-acetylmuramoyl--N-acetylglucosamine-L-ala-D-glu-meso-2-6-diaminopimeloyl-D-ala-D-ala -> ADP + Phosphate + H+ + Undecaprenyl-diphospho-N-acetylmuramoyl-(N-acetylglucosamine)-L-alanyl-D-glutaminyl-meso-2,6-diaminopimeloyl-D-alanyl-D-alanine in the cytosol. Undecaprenyl-diphospho-N-acetylmuramoyl-(N-acetylglucosamine)- (EC 6.3.1.2), encoded by 1590__SBML_DOTJSBML_DOT__peg_._2058.
- AMP + Triphosphate <-> ADP + PPi in the cytosol. adenylate kinase (Inorganic triphosphate), encoded by 1590__SBML_DOTJSBML_DOT__peg_._2480.
- H2O + 5-Hydroxyisourate -> CO2 + H+ + Allantoin in the cytosol. rxn04133, no gene assigned.
- H2O + Acetamide -> NH3 + Acetate in the cytosol. Acetamide amidohydrolase (EC 3.5.1.4), encoded by 1590__SBML_DOTJSBML_DOT__peg_._2979.
- H2O2 + trdrd -> 2 H2O + trdox in the cytosol. hydrogen peroxide reductase (thioredoxin) (EC 1.11.1.-), encoded by Thioredoxin or Thioredoxin or Thioredoxin.
- NADH + H+ + trans-Octodec-2-enoyl-ACP -> NAD + Octodecanoyl-ACP in the cytosol. trans-Octodec-2-enoyl-ACP:NAD+ oxidoreductase (A-specific) (EC 1.3.1.0), encoded by 1590__SBML_DOTJSBML_DOT__peg_._1969.
- CTP + 1,2-ditetradecanoyl-sn-glycerol 3-phosphate <-> PPi + H+ + CDP-1,2-ditetradecanoylglycerol in the cytosol. CDP-diacylglycerol synthetase (n-C14:0) (EC 2.7.7.41), encoded by 1590__SBML_DOTJSBML_DOT__peg_._1668.
- 2-Dehydropantoate <-> Formaldehyde + 3-Methyl-2-oxobutanoate in the cytosol. 2-dehydropantoate formaldehyde-lyase (3-methyl-2-oxobutanoate-forming) (EC 2.1.2.11, 4.1.2.12), encoded by 1590__SBML_DOTJSBML_DOT__peg_._1064.
- NAD + Formaldehyde + Mycothiol <-> NADH + H+ + S-Formylmycothiol in the cytosol. formaldehyde:NAD+ oxidoreductase (mycothiol-formylating) (EC 1.2.1.-, 1.2.1.66), encoded by 1590__SBML_DOTJSBML_DOT__peg_._1182.
- H2O + Aryl dialkyl phosphate <-> H+ + Phenol + Dialkyl phosphate in the cytosol. rxn11584 (EC 3.1.8.1), encoded by 1590__SBML_DOTJSBML_DOT__peg_._2798.
- H2O + Adenosine 3-5-bisphosphate -> Phosphate + AMP in the cytosol. Adenosine 3',5'-bisphosphate 3'-phosphohydrolase (EC 3.1.3.7), no gene assigned.
- O2 + 2 2-Octaprenylphenol -> 2 2-Octaprenyl-6-hydroxyphenol in the cytosol. 2-octaprenylphenol hydroxylase, no gene assigned.
- O2 + 2-Octaprenyl-6-methoxyphenol -> H2O + 2-Octaprenyl-6-methoxy-1,4-benzoquinone in the cytosol. 2-octaprenyl-6-methoxyphenol hydroxylase, no gene assigned.
- 45 CDPglycerol + N-Acetyl-beta-D-mannosaminyl-1,4-N-acetyl-D- glucosaminyldiphosphoundecaprenol -> 45 CMP + 45 H+ + Prenol-45n teichoic acid in the cytosol. CDP-glycerol:poly(glycerophosphate) glycerophosphotransferase (EC 2.7.8.12), no gene assigned.
- 45 UDP-glucose + Prenol-45n teichoic acid <-> 45 UDP + Prenol-45n teichoic acid-glucose substituted in the cytosol. Poly(glycerol-phosphate) alpha-glucosyltransferase (EC 2.4.1.52), encoded by 1590__SBML_DOTJSBML_DOT__peg_._2257 or 1590__SBML_DOTJSBML_DOT__peg_._2258 or 1590__SBML_DOTJSBML_DOT__peg_._2259 or 1590__SBML_DOTJSBML_DOT__peg_._2266.
- 45 ATP + 45 D-Alanine + Prenol-45n teichoic acid -> 45 PPi + 45 AMP + 90 H+ + Prenol-45n teichoic acid-alanine substituted in the cytosol. D-alanine-poly(phosphoribitol) ligase (EC 6.1.1.13), encoded by 1590__SBML_DOTJSBML_DOT__peg_._1695 and 1590__SBML_DOTJSBML_DOT__peg_._1696 and 1590__SBML_DOTJSBML_DOT__peg_._1698.
- H+ + ocdca + Glycerophosphoglycerol -> H2O + 1-Acyl-sn-glycero-3-phosphoglycerol octadecanoyl in the cytosol. Lysophospholipase L1 (2-acylglycerophosphoglycerol, n-C18:0) (periplasm) (EC 3.1.1.5), no gene assigned.
- H+ + ocdca + 1-Acyl-sn-glycero-3-phosphoglycerol octadecanoyl -> H2O + Phosphatidylglycerol dioctadecanoyl in the cytosol. Phospholipase A2 (phosphatidylglycerol, n-C18:0) (periplasm) (EC 3.1.1.4), no gene assigned.
- 2 Phosphatidylglycerol dioctadecanoyl -> Glycerol + Stearoylcardiolipin (B. subtilis) in the cytosol. stearoyl-cardiolipin synthase, no gene assigned.
- H+ + Glycerophosphoethanolamine + ocdca -> H2O + 2-Acyl-sn-glycero-3-phosphoethanolamine (n-C18:0) in the cytosol. Lysophospholipase L2 (2-acylglycerophosphoethanolamine, n-C18:0) (EC 3.1.1.5), no gene assigned.
- H+ + ocdca + 2-Acyl-sn-glycero-3-phosphoethanolamine (n-C18:0) -> H2O + phosphatidylethanolamine dioctadecanoyl in the cytosol. Phospholipase A1 (phosphatidylethanolamine, n-C18:0) (periplasm) (EC 3.1.1.32), no gene assigned.
- H2O + 30 UDP-glucose + 30 UDP-N-acetyl-D-galactosamine -> 30 UDP + 30 H+ + 30 UMP + tcam in the cytosol. TECA4S, no gene assigned.
- S-Adenosyl-L-methionine + Tetrahydropteroyltri-L-glutamate -> S-Adenosyl-homocysteine + H+ + 5-Methyltetrahydropteroyltri-L-glutamate in the cytosol. Methyltransferase (EC 2.1.1.-), encoded by 1590__SBML_DOTJSBML_DOT__peg_._1819 or 1590__SBML_DOTJSBML_DOT__peg_._2211.
- S-Adenosyl-L-methionine + Phospholipid olefinic fatty acid <-> S-Adenosyl-homocysteine + H+ + Phospholipid methylene fatty acid in the cytosol. S-Adenosyl-L-methionine:unsaturated-phospholipid methyltransferase (methenylating) (EC 2.1.1.16), encoded by 1590__SBML_DOTJSBML_DOT__peg_._470.
- S-Adenosyl-homocysteine + H+ + Menaquinone 7 -> S-Adenosyl-L-methionine + 2dmmq7 in the cytosol. S-adenosylmethione:2-demthylmenaquinone methyltransferase (menaquinone 7), no gene assigned.
- NADH + CO2 + PPi + H+ + 2dmmq7 -> NAD + 1-4-Dihydroxy-2-naphthoate + all-trans-Heptaprenyl diphosphate in the cytosol. 1,4-dihydroxy-2-naphthoate octaprenyltransferase, no gene assigned.
- ADP + Glucose-1-phosphate <-> Phosphate + ADPglucose in the cytosol. ADP:alpha-D-aldose-1-phosphate adenylyltransferase (EC 2.7.7.36), encoded by 1590__SBML_DOTJSBML_DOT__peg_._2209.
- ADPglucose + glycogen(n-1) <-> ADP + Glycogen in the cytosol. glycogen synthase (ADPGlc) (EC 2.4.1.21), encoded by 1590__SBML_DOTJSBML_DOT__peg_._238.
- Phosphate + Glycogen <-> Glucose-1-phosphate + glycogen(n-1) in the cytosol. 1,4-alpha-glucan-branching enzyme, encoded by 1590__SBML_DOTJSBML_DOT__peg_._237.
- ATP + H2CO3 + Holo-[carboxylase] <-> ADP + Phosphate + H+ + Carboxybiotin-carboxyl-carrier protein in the cytosol. biotin-carboxyl-carrier-protein:carbon-dioxide ligase (ADP-forming) (EC 6.3.4.14), encoded by (1590__SBML_DOTJSBML_DOT__peg_._1972 or 1590__SBML_DOTJSBML_DOT__peg_._2849) and (1590__SBML_DOTJSBML_DOT__peg_._2663 or 1590__SBML_DOTJSBML_DOT__peg_._3047).
- Acetyl-CoA + Carboxybiotin-carboxyl-carrier protein -> Malonyl-CoA + Holo-[carboxylase] in the cytosol. Acetyl-CoA:carbon-dioxide ligase (ADP-forming) (EC 6.4.1.2), encoded by (1590__SBML_DOTJSBML_DOT__peg_._1970 or 1590__SBML_DOTJSBML_DOT__peg_._2847) and (1590__SBML_DOTJSBML_DOT__peg_._1971 or 1590__SBML_DOTJSBML_DOT__peg_._2848).